One subsystem of Model Exported from COBRA Toolbox (hongzhonglu/yeast_GEM_multi_omics_analysis), a genome-scale metabolic model of Saccharomyces cerevisiae S288C: 20 reactions and 23 genes.

1. 5'-methylthioadenosine phosphorylase
   5'-S-methyl-5'-thioadenosine + phosphate → adenine + S-methyl-5-thio-alpha-D-ribose 1-phosphate  (cytoplasm)
   Genes: MEU1 [YLR017W]

2. 5-methylthioribose-1-phosphate isomerase
   S-methyl-5-thio-alpha-D-ribose 1-phosphate ⇌ S-methyl-5-thio-D-ribulose 1-phosphate  (cytoplasm)
   Genes: MRI1 [YPR118W]

3. 5-methylthio-5-deoxy-D-ribulose 1-phosphate dehydratase
   S-methyl-5-thio-D-ribulose 1-phosphate → 5-(methylsulfanyl)-2,3-dioxopentyl phosphate + H2O  (cytoplasm)
   Genes: MDE1 [YJR024C]
   Note: MetaNetX ID curated (PR #220)

4. 2,3-diketo-5-methylthio-1-phosphopentane degradation reaction
   5-(methylsulfanyl)-2,3-dioxopentyl phosphate + 3 H2O → 4-methylthio-2-oxobutanoate + formate + 6 H+ + phosphate  (cytoplasm)
   Genes: UTR4 [YEL038W] and ADI1 [YMR009W]

5. 2-keto-4-methylthiobutyrate transamination
   4-methylthio-2-oxobutanoate + L-glutamate → 2-oxoglutarate + L-methionine  (cytoplasm)
   Genes: BAT1 [YHR208W] or BAT2 [YJR148W] or ARO8 [YGL202W] or ARO9 [YHR137W]

6. 2-aminobutanoate:2-oxoglutarate aminotransferase
   2-oxobutanoate + L-glutamate ⇌ 2-oxoglutarate + 2-aminobutanoate  (cytoplasm)
   Note: added after the Biolog update (PR #149); 2-aminobutanoate_N Source

7. methionine adenosyltransferase
   ATP + H2O + L-methionine → diphosphate + phosphate + S-adenosyl-L-methionine  (cytoplasm)
   Genes: SAM2 [YDR502C] or SAM1 [YLR180W]

8. N-Acyl-Aliphatic-L-Amino Acid Amidohydrolase
   H2O + N(alpha)-acetyl-L-methionine ⇌ acetate + L-methionine  (cytoplasm)
   Note: added after the Biolog update (PR #149); N(alpha)-acetyl-L-methionine_S Source

9. adenosylhomocysteinase
   H2O + S-adenosyl-L-homocysteine → adenosine + L-homocysteine  (cytoplasm)
   Genes: SAH1 [YER043C]

10. 5-methyltetrahydropteroyltriglutamate-homocysteine S-methyltransferase
   5-methyltetrahydropteroyltri-L-glutamic acid + L-homocysteine → L-methionine + tetrahydropteroyltri-L-glutamic acid  (cytoplasm)
   Genes: MET6 [YER091C]

11. methionine synthase
   5-methyltetrahydrofolate + L-homocysteine → L-methionine + THF  (cytoplasm)
   Genes: MET6 [YER091C]
   Note: model.S(601,584) curated (PR #222)

12. Iron sulfur cluster assembly protein 2, mitochondrial (Iron sulfur cluster scaffold protein 2)
   S-sulfanyl-[L-cysteine desulfurase] + [disordered-form [Fe-S] cluster scaffold protein] → S-sulfanyl-[cysteine desulfurase]-[disordered-form scaffold protein] complex  (cytoplasm)
   Genes: ISU2 [YOR226C] or ISU1 [YPL135W]
   Note: added after new annotation (PR #142)

13. 3-Sulfino-L-alanine 4-carboxy-lyase
   H2O + 3-sulfino-L-alanine → H+ + L-alanine + sulphite  (cytoplasm)

14. Amino-Acid N-Acetyltransferase
   CoA + H+ + N-acetyl-L-cysteine ⇌ acetyl-CoA + L-cysteine  (cytoplasm)

15. homoserine O-trans-acetylase
   acetyl-CoA + L-homoserine → CoA + O-acetyl-L-homoserine  (cytoplasm)
   Genes: MET2 [YNL277W]

16. O-acetylhomoserine (thiol)-lyase
   hydrogen sulfide + O-acetyl-L-homoserine → acetate + L-homocysteine  (cytoplasm)
   Genes: MET17 [YLR303W]
   Note: model.S(601,655) curated (PR #222)

17. serine O-acetyltransferase
   acetyl-CoA + L-serine → CoA + O-acetyl-L-serine  (cytoplasm)
   Genes: ARD1 [YHR013C] and NAT1 [YDL040C] and NAT5 [YOR253W]

18. O-succinylhomoserine lyase (L-cysteine)
   L-cysteine + O-succinyl-L-homoserine ⇌ H+ + L-cystathionine + succinate  (cytoplasm)
   Genes: HSU1 [YLL058W] or YML082W or CYS3 [YAL012W]

19. cystathionine g-lyase
   H2O + L-cystathionine → 2-oxobutanoate + ammonium + L-cysteine  (cytoplasm)
   Genes: CYS3 [YAL012W]

20. L-cysteate bisulfite-lyase (deaminating)
   H2O + L-cysteate → ammonium + H+ + pyruvate + sulphite  (cytoplasm)

Subsystem: Cysteine and methionine metabolism